Ascorbate and aldarate metabolism - Nostoc sp. PCC 7120
KEGG pathway ana00053
Organism: Nostoc sp. PCC 7120 (Prokaryotes > Bacteria > Cyanobacteriota > Nostoc)
The steps and any description are KEGG's general ones. This genome's genes are matched to them by orthology.
Class: Metabolism > Carbohydrate metabolism

[Reactions]
UDP-glucose => UDP-glucuronate. UDP-glucose + H2O + 2 NAD+ <=> UDP-glucuronate + 2 NADH + 2 H+ (R00286, EC 1.1.1.22). Catalysed by UDPglucose 6-dehydrogenase: alr0658.
D-Glucuronolactone <=> D-Glucarate. D-Glucuronolactone + NAD+ + 2 H2O <=> D-Glucarate + NADH + H+ (R02957, EC 1.2.1.3). Catalysed by aldehyde dehydrogenase (NAD+): alr3672.
2,5-Dioxopentanoate <=> 2-Oxoglutarate. 2,5-Dioxopentanoate + NADP+ + H2O <=> 2-Oxoglutarate + NADPH + H+ (R00264, EC 1.2.1.3). Catalysed by aldehyde dehydrogenase (NAD+): alr3672.
